Fatty acid biosynthesis in Fusobacterium nucleatum subsp. nucleatum ChDC F316
Subsystem of 1307428.4 (emmamglass/PATHGENN), a genome-scale metabolic model of Fusobacterium nucleatum subsp. nucleatum ChDC F316. It holds 33 reactions and 15 genes.
The model file names no subsystems; reactions are grouped by the subsystem or pathway that their identifiers have in BiGG, VMH, KEGG or MetaCyc, so a group may be only a fragment of its pathway.
Identifiers like eyy:EGYY_03190 are KEGG genes, often of other species, which seem to stand in for this genome's matching genes.

- Palmitate + ATP + CoA → AMP + Palmitoyl-CoA + PPi + H+ in the cytosol. Acyl-Coenzyme A Ligase (EC 6.2.1.3), encoded by eyy:EGYY_03190 or fnu:FN0867 or cdy:F3K33_18190 or fnu:FN1122 or bgm:CAL15_20670.
- (R)-3-Hydroxyoctanoyl-[acyl-carrier protein] ⇌ (2E)-Octenoyl-[acp] + H2O in the cytosol. Fatty-Acid Synthase (EC 2.3.1.85, 2.3.1.86, 4.2.1.58), encoded by fnu:FN0594.
- Octanoyl-ACP + NAD ⇌ NADH + H+ + (2E)-Octenoyl-[acp] in the cytosol. Trans Oct-2-Enoyl-[Acp] Reductase (EC 1.3.1.9, 2.3.1.86), encoded by fnu:FN0174.
- D-3-Hydroxyhexanoyl-[acp] ⇌ (2E)-Hexenoyl-[acp] + H2O in the cytosol. Fatty-Acid Synthase (EC 2.3.1.85, 2.3.1.86, 4.2.1.58), encoded by fnu:FN0594.
- Hexanoyl-ACP + NAD ⇌ NADH + H+ + (2E)-Hexenoyl-[acp] in the cytosol. Trans Hex-2-Enoyl-[Acp]-Reductase (EC 1.3.1.9, 2.3.1.86), encoded by fnu:FN0174.
- (R)-3-Hydroxydecanoyl-[acyl-carrier protein] ⇌ (2E)-Decenoyl-[acp] + H2O + H+ in the cytosol. Fatty-Acid Synthase (EC 2.3.1.85, 2.3.1.86, 4.2.1.58), encoded by fnu:FN0594.
- (2E)-Decenoyl-[acp] ⇌ cis-3-Decenoyl-[acyl-carrier protein] in the cytosol. decenoyl-[acyl-carrier-protein] delta2-trans-delta3-cis-isomerase (EC 5.3.3.14), encoded by fmo:C4N19_04935.
- Decanoyl-ACP + NAD ⇌ NADH + 2 H+ + (2E)-Decenoyl-[acp] in the cytosol. 2enoyl-acp reductase (c10:0) (EC 1.3.1.9, 2.3.1.86), encoded by fnu:FN0174.
- (R)-3-Hydroxybutanoyl-[acyl-carrier protein] ⇌ But-2-enoyl-[acyl-carrier protein] + H2O in the cytosol. Crotonoyl-[Acyl-Carrier-Protein] Hydratase (EC 4.2.1.58), encoded by fnu:FN0594.
- Butyryl-ACP + NAD ⇌ NADH + 2 H+ + But-2-enoyl-[acyl-carrier protein] in the cytosol. 2enoyl-acp reductase (c4:0) (EC 1.3.1.9, 2.3.1.86), encoded by fnu:FN0174.
- D-3-Hydroxydodecanoyl-[acp] ⇌ (2E)-Dodecenoyl-[acp] + H2O in the cytosol. Fatty-Acid Synthase (EC 2.3.1.85, 2.3.1.86, 4.2.1.58), encoded by fnu:FN0594.
- NAD + Dodecanoyl-ACP ⇌ NADH + 2 H+ + (2E)-Dodecenoyl-[acp] in the cytosol. Trans Dodec-2-Enoyl-[Acp] Reductase (EC 1.3.1.9, 2.3.1.86), encoded by fnu:FN0174.
- HMA ⇌ (2E)-Tetradecenoyl-[acp] + H2O in the cytosol. Fatty-Acid Synthase (EC 2.3.1.85, 2.3.1.86, 4.2.1.59), encoded by fnu:FN0594.
- NAD + Myristoyl-ACP ⇌ NADH + 2 H+ + (2E)-Tetradecenoyl-[acp] in the cytosol. C-acyltransferase(decarboxylating, oxoacyl- and enoyl-reducing) (EC 1.3.1.9, 2.3.1.86), encoded by fnu:FN0174.
- R-3-hydroxypalmitoyl-acyl-carrierprotein- + 2 H+ ⇌ (2E)-Hexadecenoyl-[acp] + H2O in the cytosol. Fatty-Acid Synthase (EC 2.3.1.85, 2.3.1.86, 4.2.1.61), encoded by fnu:FN0594.
- hexadecanoyl-acp + NAD ⇌ NADH + H+ + (2E)-Hexadecenoyl-[acp] in the cytosol. 2enoyl-acp reductase (c16:0) (EC 1.3.1.9, 2.3.1.86), encoded by fnu:FN0174.
- NADP + 2 H+ + R-3-hydroxypalmitoyl-acyl-carrierprotein- ⇌ 3-oxohexadecanoyl-acp + NADPH in the cytosol. (3R)-3-Hydroxypalmitoyl-[acyl-carrier-protein]:NADP+ oxidoreductase (EC 1.1.1.100, 2.3.1.85, 2.3.1.86), encoded by fnu:FN0494 or asac:ATHSA_1478 or pgm:PGRAT_01330.
- Myristoyl-ACP + Malonyl-acyl-carrierprotein- ⇌ CO2 + 3-oxohexadecanoyl-acp + ACP in the cytosol. 3-oxoacyl-[acyl-carrier-protein] synthase (EC 2.3.1.179, 2.3.1.180, 2.3.1.41), encoded by fnu:FN0151.
- Malonyl-acyl-carrierprotein- + Butyryl-ACP ⇌ CO2 + 3-Oxohexanoyl-[acp] + ACP in the cytosol. 3-oxo-hexanoyl-[acyl-carrier protein] synthase (EC 2.3.1.179, 2.3.1.180, 2.3.1.41), encoded by fnu:FN0151.
- NADP + D-3-Hydroxyhexanoyl-[acp] ⇌ 3-Oxohexanoyl-[acp] + NADPH in the cytosol. 3-Hydroxyhexanoyl-[Acyl-Carrier Protein] Reductase (EC 1.1.1.100, 2.3.1.85, 2.3.1.86), encoded by fnu:FN0494 or asac:ATHSA_1478 or pgm:PGRAT_01330.
- Octanoyl-ACP + Malonyl-acyl-carrierprotein- ⇌ CO2 + 3-oxodecanoyl-acp + ACP in the cytosol. 3-oxo-decanoyl-[acyl-carrier protein] synthase (EC 2.3.1.179, 2.3.1.180, 2.3.1.41), encoded by fnu:FN0151.
- NADP + (R)-3-Hydroxydecanoyl-[acyl-carrier protein] ⇌ 3-oxodecanoyl-acp + NADPH + H+ in the cytosol. (3R)-3-Hydroxydecanoyl-[acyl-carrier-protein]:NADP+ oxidoreductase (EC 1.1.1.100, 2.3.1.85, 2.3.1.86), encoded by fnu:FN0494 or asac:ATHSA_1478 or pgm:PGRAT_01330.
- Dodecanoyl-ACP + Malonyl-acyl-carrierprotein- ⇌ CO2 + 3-oxotetradecanoyl-acp + ACP in the cytosol. Beta-Ketoacyl-Acp Synthetase (EC 2.3.1.179, 2.3.1.180, 2.3.1.41), encoded by fnu:FN0151.
- NADP + HMA ⇌ 3-oxotetradecanoyl-acp + NADPH in the cytosol. 3-Oxo-Meristoyl-[Acyl-Carrier Protein] Reductase (EC 1.1.1.100, 2.3.1.85, 2.3.1.86), encoded by fnu:FN0494 or asac:ATHSA_1478 or pgm:PGRAT_01330.
- H+ + Hexanoyl-ACP + Malonyl-acyl-carrierprotein- ⇌ CO2 + 3-oxooctanoyl-acp + ACP in the cytosol. 3-oxo-octanoyl-[acyl-carrier protein] synthase (EC 2.3.1.179, 2.3.1.180, 2.3.1.41), encoded by fnu:FN0151.
- NADP + (R)-3-Hydroxyoctanoyl-[acyl-carrier protein] ⇌ 3-oxooctanoyl-acp + NADPH + H+ in the cytosol. (3R)-3-Hydroxyoctanoyl-[acyl-carrier-protein]:NADP+ oxidoreductase (EC 1.1.1.100, 2.3.1.85, 2.3.1.86), encoded by fnu:FN0494 or asac:ATHSA_1478 or pgm:PGRAT_01330.
- Acetyl-ACP + Malonyl-acyl-carrierprotein- ⇌ CO2 + Acetoacetyl-ACP + ACP in the cytosol. Acetoacetyl-[Acyl-Carrier Protein] Synthase (EC 2.3.1.179, 2.3.1.180, 2.3.1.41), encoded by fnu:FN0151.
- NADP + (R)-3-Hydroxybutanoyl-[acyl-carrier protein] ⇌ Acetoacetyl-ACP + NADPH in the cytosol. (3R)-3-Hydroxybutanoyl-[acyl-carrier protein]:NADP+ oxidoreductase (EC 1.1.1.100, 2.3.1.85, 2.3.1.86), encoded by fnu:FN0494 or asac:ATHSA_1478 or pgm:PGRAT_01330.
- Decanoyl-ACP + Malonyl-acyl-carrierprotein- ⇌ CO2 + 3-oxododecanoyl-acp + ACP in the cytosol. 3-oxo-dodecanoyl-[acyl-carrier protein] synthase (EC 2.3.1.179, 2.3.1.180, 2.3.1.41), encoded by fnu:FN0151.
- NADP + D-3-Hydroxydodecanoyl-[acp] ⇌ 3-oxododecanoyl-acp + NADPH in the cytosol. 3-Oxo-Dodecanoyl-[Acyl-Carrier Protein] Reductase (EC 1.1.1.100, 2.3.1.85, 2.3.1.86), encoded by fnu:FN0494 or asac:ATHSA_1478 or pgm:PGRAT_01330.
- H+ + hexadecanoyl-acp + Malonyl-acyl-carrierprotein- ⇌ 3-Oxostearoyl-[acp] + CO2 + ACP in the cytosol. 3-Oxoacyl-[Acyl-Carrier-Protein] Synthase Homolog (EC 2.3.1.-, 2.3.1.179, 2.3.1.41), encoded by fnu:FN0151.
- H+ + Malonyl-CoA + ACP ⇌ CoA + Malonyl-acyl-carrierprotein- in the cytosol. FabD (EC 2.3.1.39, 2.3.1.85, 2.3.1.86), encoded by fnu:FN0149.
- ATP + Acetyl-CoA + H2CO3 → ADP + Phosphate + H+ + Malonyl-CoA in the cytosol. ACCOACr (EC 6.4.1.2), encoded by fnu:FN0409 or fnu:FN0408.

Genes: eyy:EGYY_03190, fnu:FN0867, cdy:F3K33_18190, fnu:FN1122, bgm:CAL15_20670, fnu:FN0594, fmo:C4N19_04935, fnu:FN0494, asac:ATHSA_1478, pgm:PGRAT_01330, fnu:FN0174, fnu:FN0409, fnu:FN0408, fnu:FN0151, fnu:FN0149